YDBM160723_with_groups (cnapy-org/metabolic-pathway-maps): genome-scale metabolic model of Saccharomyces cerevisiae S288C
File YDBM160723_with_groups.xml in the GitHub repository cnapy-org/metabolic-pathway-maps.
Saccharomyces%2525252520cerevisiae%252525250A%2525252520%2525252520%2525252520%2525252520%2525252520%2525252520%2525252520%2525252520model%2525252520constructed%2525252520for%2525252520shuuki%2525252520FBA%252525252C%2525252520a%2525252520framework%2525252520for%2525252520simulating%2525252520cyclical%2525252520processes.

The model has 270 reactions, 232 metabolites and 285 genes. Metabolites by compartment: cytoplasm 159, mitochondrion 57, extracellular 16.

Subsystems (reactions, genes):
- cyt: 157, 165
- mit: 45, 50
- mitcyt: 36, 39
- exch rea: 16, 0
- ext cyt: 16, 38

Biomass reaction biomass: 0.2646 L-Valine + 0.0663 L-Histidine + 0.046 GMP + 0.0066 L-Cysteine + 0.0024 DCMP + 0.102 L-Tyrosine + 59.276 ATP + 0.3018 L-Glutamate + 0.0015 Zymosterol + 0.0036 DTMP + 0.5185 Glycogen + 0.4588 L-Alanine + 0.0599 UMP + 0.1647 L-Proline + 0.1914 L-Threonine + 0.1339 L-Phenylalanine + 0.1927 L-Isoleucine + 59.276 H2O + 0.02 Sulfate + 0.0036 DAMP + 0.1017 L-Asparagine + 0.8079 Mannan + 6e-06 Phosphatidate yeast specific C3540H6544O800P100 + 0.0024 DGMP + 0.0447 CMP + 6.6e-05 Triglyceride yeast specific C5160H9566O600 + 0.1854 L-Serine + 0.1054 L-Glutamine + 0.2975 L-Aspartate + 0.2964 L-Leucine + 0.0007 Ergosterol + 0.046 AMP + 0.1607 L-Arginine + 4.5e-05 Phosphatidylethanolamine yeast specific C3740H7244N100O800P100 + 0.0507 L-Methionine + 0.0234 Trehalose + 5.3e-05 Phosphatidyl 1D myo inositol yeast specific C4140H7644O1300P100 + 1.1348 1 3 beta D Glucan + 6e-05 Phosphatidylcholine yeast specific C4040H7844N100O800P100 + 0.2862 L-Lysine + 0.0284 L-Tryptophan + 0.2904 Glycine + 1.7e-05 Phosphatidylserine yeast specific C3840H7144N100O1000P100 => 59.276 Phosphate + 59.276 ADP + 58.7162 H+